Nitrogen metabolism in an organism or community that the file does not name
Subsystem of GintestinalisAssemblageEP15 (maureencarey/paradigm), a genome-scale metabolic model of an organism or community that the file does not name. It holds 9 reactions and 6 genes.
The model file names no subsystems; reactions are grouped by the subsystem or pathway that their identifiers have in BiGG, VMH, KEGG or MetaCyc, so a group may be only a fragment of its pathway.

reaction | equation | compartment | EC | gene rule | PMID
Ureidoglycolate hydrolase | H2O + 2 H+ + (-)-Ureidoglycolate -> CO2 + Glyoxylate + 2 Ammonium | cytosol | 3.5.1.116, 3.5.3.19 | GLP15_2543-t26_1-p1 | -
Nitric oxide reductase (rubredoxin) | 2 H+ + 2 Nitric oxide + 2 Rubredoxin reduced -> H2O + Nitrous oxide + 2 Rubredoxin oxidized | cytosol | - | GLP15_4022-t26_1-p1 | -
Nitrous oxide reductase (nadh) | H+ + Nitrous oxide + NADH -> H2O + Nitrogen + NAD+ | cytosol | 1.7.99.6 | GLP15_935-t26_1-p1 | -
Nitric oxide dioxygenase | NADH + 2 Nitric oxide + 2 O2 -> H+ + NAD+ + 2 Nitrate | cytosol | 1.14.12.17 | GLP15_347-t26_1-p1 | -
Nitric oxide dioxygenase | NADPH + 2 Nitric oxide + 2 O2 -> H+ + NADP+ + 2 Nitrate | cytosol | 1.14.12.17 | GLP15_347-t26_1-p1 | -
Nitrite reductase (NADPH) | 4 H+ + 3 NADPH + Nitrite -> H2O + 3 NADP+ + Ammonium hydroxide | cytosol | 1.7.1.4 | GLP15_3050-t26_1-p1 | -
Carbamate kinase | ATP + CO2 + Ammonium -> ADP + Carbamoyl phosphate + 2 H+ | cytosol | 2.7.2.2 | GLP15_766-t26_1-p1 | -
NADH:flavorubredoxin oxidoreductase | H+ + NADH + 2 Nitric oxide -> H2O + Nitrous oxide + NAD+ | cytosol | 1.7.1.14 | (GLP15_3050-t26_1-p1 and GLP15_4022-t26_1-p1) or GLP15_4022-t26_1-p1 | -
Nitrite reductase (NADH) | 4 H+ + 3 NADH + Nitrite -> H2O + 3 NAD+ + Ammonium hydroxide | cytosol | - | GLP15_3050-t26_1-p1 | -